Cardiolipin Biosynthesis CL(i-12:0/17:0/i-17:0/24:0) (SMP0224762)

Organism: Homo sapiens
Category: Metabolite Pathway / Metabolic

Description
Cardiolipin (CL) is an important component of the inner mitochondrial membrane where it constitutes about 20% of the total lipid composition. It is essential for the optimal function of numerous enzymes that are involved in mitochondrial energy metabolism (Wikipedia). Cardiolipin biosynthesis occurs mainly in the mitochondria, but there also exists an alternative synthesis route for CDP-diacylglycerol that takes place in the endoplasmic reticulum. This second route may supplement this pathway. All membrane-localized enzymes are coloured dark green in the image. First, dihydroxyacetone phosphate (or glycerone phosphate) from glycolysis is used by the cytosolic enzyme glycerol-3-phosphate dehydrogenase [NAD(+)] to synthesize sn-glycerol 3-phosphate. Second, the mitochondrial outer membrane enzyme glycerol-3-phosphate acyltransferase esterifies an acyl-group to the sn-1 position of sn-glycerol 3-phosphate to form 1-acyl-sn-glycerol 3-phosphate (lysophosphatidic acid or LPA). Third, the enzyme 1-acyl-sn-glycerol-3-phosphate acyltransferase converts LPA into phosphatidic acid (PA or 1,2-diacyl-sn-glycerol 3-phosphate) by esterifying an acyl-group to the sn-2 position of the glycerol backbone. PA is then transferred to the inner mitochondrial membrane to continue cardiolipin synthesis. Fourth, magnesium-dependent phosphatidate cytidylyltransferase catalyzes the conversion of PA into CDP-diacylglycerol. Fifth, CDP-diacylglycerol--glycerol-3-phosphate 3-phosphatidyltransferase synthesizes phosphatidylglycerophosphate (PGP). Sixth, phosphatidylglycerophosphatase and protein-tyrosine phosphatase dephosphorylates PGP to form phosphatidylglycerol (PG). Last, cardiolipin synthase catalyzes the synthesis of cardiolipin by transferring a phosphatidyl group from a second CDP-diacylglycerol to PG. It requires a divalent metal cation cofactor.

References
PMID 16678169, PMID 21173190, PMID 22409430, PMID 16460752, PMID 24549054, PMID 7772607, PMID 14702039, PMID 17974005